output (mishakula-group/BioEMMA_article): proline to cytochrome bo oxidase electron transfer
Organism: an organism or community that the file does not name
3 reactions and 11 genes.

- 2 H+ + NADH + 4-Hydroxy-L-glutamate <-> H2O + NAD + L-4-Hydroxyglutamatesemialdehyde in the cytosol. L-erythro-4-Hydroxyglutamate:NAD+ oxidoreductase (EC 1.2.1.88), encoded by BJKHBEAE_02964 or BJKHBEAE_03393 or BJKHBEAE_03611 or BJKHBEAE_03969 or BJKHBEAE_04169.
- L-Proline + Ubiquinone-8 -> H+ + 1-Pyrroline-5-carboxylate + Ubiquinol-8 in the cytosol. proline oxidase (EC 1.5.5.2), encoded by BJKHBEAE_02453 or BJKHBEAE_03611.
- 5 H+ [cytosol] + O2 [cytosol] + 2 Ubiquinol-8 [cytosol] -> 2 H2O [cytosol] + 5 H+ [extracellular space] + 2 Ubiquinone-8 [cytosol]. ubiquinol oxidase (H+-transporting) (EC 7.1.1.3), encoded by (BJKHBEAE_00424 or BJKHBEAE_03633) and (BJKHBEAE_00425 or BJKHBEAE_02497 or BJKHBEAE_03634).